A KEGG organism pathway
Organism: Cupriavidus necator NH9 (Prokaryotes > Bacteria > Betaproteobacteria > Cupriavidus)
Derived from the reference map by orthology, which does not show that the pathway is active here.

Reaction sequence 1 (genes listed for only part of it)
(1) D-Glyceraldehyde 3-phosphate + Pyruvate <=> 1-Deoxy-D-xylulose 5-phosphate. Pyruvate + D-Glyceraldehyde 3-phosphate <=> 1-Deoxy-D-xylulose 5-phosphate + CO2 (R05636, EC 2.2.1.7). Catalysed by 1-deoxy-D-xylulose-5-phosphate synthase: BJN34_14720.
(2) 1-Deoxy-D-xylulose 5-phosphate => 2-C-Methyl-D-erythritol 4-phosphate. 2-C-Methyl-D-erythritol 4-phosphate + NADP+ <=> 1-Deoxy-D-xylulose 5-phosphate + NADPH + H+ (R05688, EC 1.1.1.267). Catalysed by 1-deoxy-D-xylulose-5-phosphate reductoisomerase: BJN34_10450.
(3) 2-C-Methyl-D-erythritol 4-phosphate => 4-(Cytidine 5'-diphospho)-2-C-methyl-D-erythritol. 2-C-Methyl-D-erythritol 4-phosphate + CTP <=> 4-(Cytidine 5'-diphospho)-2-C-methyl-D-erythritol + Diphosphate (R05633, EC 2.7.7.60). Catalysed by 2-C-methyl-D-erythritol 4-phosphate cytidylyltransferase: BJN34_07375.
(4) 4-(Cytidine 5'-diphospho)-2-C-methyl-D-erythritol => 2-Phospho-4-(cytidine 5'-diphospho)-2-C-methyl-D-erythritol. 4-(Cytidine 5'-diphospho)-2-C-methyl-D-erythritol + ATP <=> 2-Phospho-4-(cytidine 5'-diphospho)-2-C-methyl-D-erythritol + ADP (R05634, EC 2.7.1.148). Catalysed by 4-diphosphocytidyl-2-C-methyl-D-erythritol kinase: BJN34_02325.
(5) 2-Phospho-4-(cytidine 5'-diphospho)-2-C-methyl-D-erythritol => 2-C-Methyl-D-erythritol 2,4-cyclodiphosphate. 2-Phospho-4-(cytidine 5'-diphospho)-2-C-methyl-D-erythritol <=> 2-C-Methyl-D-erythritol 2,4-cyclodiphosphate + CMP (R05637, EC 4.6.1.12). Catalysed by 2-C-methyl-D-erythritol 2,4-cyclodiphosphate synthase: BJN34_07380.
(6) 2-C-Methyl-D-erythritol 2,4-cyclodiphosphate => 1-Hydroxy-2-methyl-2-butenyl 4-diphosphate. 2-C-Methyl-D-erythritol 2,4-cyclodiphosphate + 2 Reduced ferredoxin <=> 1-Hydroxy-2-methyl-2-butenyl 4-diphosphate + H2O + 2 Oxidized ferredoxin (R08689, EC 1.17.7.1). Catalysed by (E)-4-hydroxy-3-methylbut-2-enyl-diphosphate synthase: BJN34_12060. Alternatively: 1-Hydroxy-2-methyl-2-butenyl 4-diphosphate + H2O + Oxidized flavodoxin <=> 2-C-Methyl-D-erythritol 2,4-cyclodiphosphate + Reduced flavodoxin (R10859, EC 1.17.7.3). Catalysed by (E)-4-hydroxy-3-methylbut-2-enyl-diphosphate synthase: BJN34_12060.
(7) 1-Hydroxy-2-methyl-2-butenyl 4-diphosphate => Isopentenyl diphosphate. 1-Hydroxy-2-methyl-2-butenyl 4-diphosphate + 2 Reduced ferredoxin + 2 H+ <=> Isopentenyl diphosphate + 2 Oxidized ferredoxin + H2O (R05884, EC 1.17.7.4). Catalysed by 4-hydroxy-3-methylbut-2-en-1-yl diphosphate reductase: BJN34_16195, BJN34_33325.
(8) Isopentenyl diphosphate <=> Dimethylallyl diphosphate. Reaction R01123. No gene is listed for this step.

Reaction sequence 2 (genes listed for only part of it)
(1) Dimethylallyl diphosphate + Isopentenyl diphosphate => Geranyl diphosphate. Dimethylallyl diphosphate + Isopentenyl diphosphate <=> Diphosphate + Geranyl diphosphate (R01658, EC 2.5.1.1). Catalysed by farnesyl diphosphate synthase: BJN34_14725.
(2) Geranyl diphosphate + Isopentenyl diphosphate => trans,trans-Farnesyl diphosphate. Geranyl diphosphate + Isopentenyl diphosphate <=> Diphosphate + trans,trans-Farnesyl diphosphate (R02003, EC 2.5.1.10). Catalysed by farnesyl diphosphate synthase: BJN34_14725.
(3) trans,trans-Farnesyl diphosphate + Isopentenyl diphosphate => Geranylgeranyl diphosphate. Reaction R02061. No gene is listed for this step.

Further reactions
  Acetyl-CoA <=> Acetoacetyl-CoA. 2 Acetyl-CoA <=> CoA + Acetoacetyl-CoA (R00238, EC 2.3.1.16, 2.3.1.9). Catalysed by acetyl-CoA C-acetyltransferase: BJN34_00765, BJN34_06590, BJN34_07305, BJN34_07335, BJN34_09035, BJN34_12385, BJN34_12415, BJN34_12585, BJN34_12660, BJN34_23005, BJN34_31195, BJN34_32895, BJN34_35580, BJN34_36425, BJN34_07715, BJN34_30655.
  trans-Anhydromevalonate 5-phosphate => Isopentenyl phosphate. trans-Anhydromevalonate 5-phosphate <=> Isopentenyl phosphate + CO2 (R12895, EC 4.1.1.126). Catalysed by flavin prenyltransferase: BJN34_17905.
  1-Hydroxy-2-methyl-2-butenyl 4-diphosphate => Dimethylallyl diphosphate. Dimethylallyl diphosphate + 2 Oxidized ferredoxin + H2O <=> 1-Hydroxy-2-methyl-2-butenyl 4-diphosphate + 2 Reduced ferredoxin + 2 H+ (R08210, EC 1.17.7.4). Catalysed by 4-hydroxy-3-methylbut-2-en-1-yl diphosphate reductase: BJN34_16195, BJN34_33325.
  trans,trans-Farnesyl diphosphate => di-trans,poly-cis-Undecaprenyl diphosphate. trans,trans-Farnesyl diphosphate + 8 Isopentenyl diphosphate <=> di-trans,poly-cis-Undecaprenyl diphosphate + 8 Diphosphate (R06447, EC 2.5.1.31). Catalysed by undecaprenyl diphosphate synthase: BJN34_10460.
  trans,trans-Farnesyl diphosphate => all-trans-Octaprenyl diphosphate. trans,trans-Farnesyl diphosphate + 5 Isopentenyl diphosphate <=> all-trans-Octaprenyl diphosphate + 5 Diphosphate (R09248, EC 2.5.1.90). Catalysed by octaprenyl-diphosphate synthase: BJN34_17350.
  S-Farnesyl protein => Protein C-terminal S-farnesyl-L-cysteine. S-Farnesyl protein + H2O <=> Protein C-terminal S-farnesyl-L-cysteine + Peptide (R09845, EC 3.4.24.84). Catalysed by STE24 endopeptidase: BJN34_14610.

Name of this pathway: Terpenoid backbone biosynthesis - Cupriavidus necator NH9
KEGG pathway cuh00900
Class: Metabolism > Metabolism of terpenoids and polyketides
